Pathway: Glutathione metabolism - Microbacterium sp. BH-3-3-3
KEGG pathway mih00480
Organism: Microbacterium sp. BH-3-3-3 (Prokaryotes > Bacteria > Actinomycetota > Microbacterium)
Genes are placed on KEGG's reference pathway by orthology. The organism may not use every step.
Class: Metabolism > Metabolism of other amino acids

[Reactions]
* L-Glutamate => gamma-L-Glutamyl-L-cysteine. ATP + L-Glutamate + L-Cysteine <=> ADP + Orthophosphate + gamma-L-Glutamyl-L-cysteine (R00894, EC 6.3.2.2). Catalysed by glutamate---cysteine ligase / carboxylate-amine ligase: BJP65_00045.
* 5-Oxoproline => L-Glutamate. ATP + 5-Oxoproline + 2 H2O <=> ADP + Orthophosphate + L-Glutamate (R00251, EC 3.5.2.9). Catalysed by 5-oxoprolinase (ATP-hydrolysing) subunit A: BJP65_06630.
* Glutathione => Glutathione disulfide. Hydrogen peroxide + 2 Glutathione <=> Glutathione disulfide + 2 H2O (R00274, EC 1.11.1.9). Catalysed by glutathione peroxidase: BJP65_11885.
* Glutathione => Cys-Gly + L-Glutamate. Glutathione + H2O <=> Cys-Gly + L-Glutamate (R00494, EC 3.4.19.13). Catalysed by gamma-glutamyltranspeptidase / glutathione hydrolase: BJP65_15490.
* Cys-Gly => Glycine + L-Cysteine. Cys-Gly + H2O <=> L-Cysteine + Glycine (R00899, EC 3.4.11.1, 3.4.11.2). Catalysed by leucyl aminopeptidase: BJP65_01135; aminopeptidase N: BJP65_00450.
* Glutathione + L-Amino acid => (5-L-Glutamyl)-L-amino acid + Cys-Gly. Glutathione + L-Amino acid <=> Cys-Gly + (5-L-Glutamyl)-L-amino acid (R01262, EC 2.3.2.2). Catalysed by gamma-glutamyltranspeptidase / glutathione hydrolase: BJP65_15490.
* R-S-Glutathione => R-S-Cysteinylglycine + L-Glutamate. R-S-Glutathione + H2O <=> R-S-Cysteinylglycine + L-Glutamate (R03916, EC 2.3.2.2). Catalysed by gamma-glutamyltranspeptidase / glutathione hydrolase: BJP65_15490.
* R-S-Cysteinylglycine => S-Substituted L-cysteine + Glycine. R-S-Cysteinylglycine + H2O <=> S-Substituted L-cysteine + Glycine (R04951, EC 3.4.11.1, 3.4.11.2). Catalysed by leucyl aminopeptidase: BJP65_01135; aminopeptidase N: BJP65_00450.
* NADP+ => NADPH. Isocitrate + NADP+ <=> 2-Oxoglutarate + CO2 + NADPH + H+ (R00267, EC 1.1.1.42). Catalysed by isocitrate dehydrogenase: BJP65_05240.
* NADP+ => NADPH. 6-Phospho-D-gluconate + NADP+ <=> D-Ribulose 5-phosphate + CO2 + NADPH + H+ (R01528, EC 1.1.1.44). Catalysed by 6-phosphogluconate dehydrogenase: BJP65_14985, BJP65_13195.
* NADP+ => NADPH. beta-D-Glucose 6-phosphate + NADP+ <=> D-Glucono-1,5-lactone 6-phosphate + NADPH + H+ (R02736, EC 1.1.1.363, 1.1.1.49). Catalysed by glucose-6-phosphate 1-dehydrogenase: BJP65_02130, BJP65_09965.
